Inositol phosphate metabolism in Lactobacillus reuteri F275, JCM 1112
Subsystem of AGORA 1.03 Lactobacillus reuteri F275, JCM 1112, a genome-scale metabolic model of Lactobacillus reuteri F275, JCM 1112. It holds 3 reactions and 1 gene.

- H2O + 1D-myo-inositol 1-phosphate(2-) => myo-inositol + phosphate in the cytosol. Myo-Inositol 1-Phosphatase (EC 3.1.3.25), encoded by 557433.3.peg.656.
- H2O + 1D-myo-inositol 3-phosphate(2-) => myo-inositol + phosphate in the cytosol. Myo-Inositol 3-Phosphatase (EC 3.1.3.25), encoded by 557433.3.peg.656.
- H2O + 1D-myo-inositol 4-phosphate(2-) => myo-inositol + phosphate in the cytosol. Myo-Inositol 4-Phosphatase (EC 3.1.3.25), encoded by 557433.3.peg.656.